# Nucleotide metabolism - Methanolobus sediminis
KEGG pathway mseb01232
Organism: Methanolobus sediminis (Prokaryotes > Archaea > Methanobacteriota > Methanolobus)
Genes are placed on KEGG's reference pathway by orthology. The organism may not use every step.
Class: Pathway map

## Pyrimidine ribonucleotide biosynthesis, UMP => UDP/UTP,CDP/CTP (module M00052, complete in this genome)
1) UMP <=> UDP. ATP + UMP <=> ADP + UDP (R00158, EC 2.7.4.22). Catalysed by uridylate kinase: pyrH (RE474_07520).
2) UDP <=> UTP. ATP + UDP <=> ADP + UTP (R00156, EC 2.7.4.6). Catalysed by nucleoside-diphosphate kinase: ndk (RE474_12210).
3) UTP => CTP. ATP + UTP + Ammonia <=> ADP + Orthophosphate + CTP (R00571, EC 6.3.4.2). Catalysed by CTP synthase: pyrG (RE474_10395). Alternatively: ATP + UTP + L-Glutamine + H2O <=> ADP + Orthophosphate + CTP + L-Glutamate (R00573, EC 6.3.4.2). Catalysed by CTP synthase: pyrG.
4) CTP <=> CDP. ATP + CDP <=> ADP + CTP (R00570, EC 2.7.4.6). Catalysed by nucleoside-diphosphate kinase: ndk.

## Adenine ribonucleotide biosynthesis, IMP => ADP,ATP (module M00049, complete in this genome)
1) IMP => N6-(1,2-Dicarboxyethyl)-AMP. GTP + IMP + L-Aspartate <=> GDP + Orthophosphate + N6-(1,2-Dicarboxyethyl)-AMP (R01135, EC 6.3.4.4). Catalysed by adenylosuccinate synthase: RE474_01215.
2) N6-(1,2-Dicarboxyethyl)-AMP => AMP. N6-(1,2-Dicarboxyethyl)-AMP <=> Fumarate + AMP (R01083, EC 4.3.2.2). Catalysed by adenylosuccinate lyase: purB (RE474_03320).
3) AMP <=> ADP. ATP + AMP <=> 2 ADP (R00127, EC 2.7.4.3). Catalysed by adenylate kinase: RE474_03530; adenylate kinase: RE474_08110.
4) ADP <=> ATP. ATP + NDP <=> ADP + Nucleoside triphosphate (R00331, EC 2.7.4.6). Catalysed by nucleoside-diphosphate kinase: ndk.

## Pyrimidine deoxyribonucleotide biosynthesis, UDP => dTTP (module M00938, partly present)
1) UDP <=> dUDP. Reaction R02018. No gene is listed for this step.
2) dUDP <=> dUTP. ATP + dUDP <=> ADP + dUTP (R02331, EC 2.7.4.6). Catalysed by nucleoside-diphosphate kinase: ndk.
3) dUTP => dUMP. dUTP + H2O <=> dUMP + Diphosphate (R02100, EC 3.6.1.23). Catalysed by dUTP diphosphatase: RE474_05255.
4) dUMP => dTMP. dUMP + 5,10-Methylenetetrahydrofolate <=> Dihydrofolate + dTMP (R02101, EC 2.1.1.45). Catalysed by thymidylate synthase: RE474_11325.
5) dTMP => dTDP. ATP + dTMP <=> ADP + dTDP (R02094, EC 2.7.4.9). Catalysed by dTMP kinase: tmk (RE474_04625).
6) dTDP <=> dTTP. ATP + dTDP <=> ADP + dTTP (R02093, EC 2.7.4.6). Catalysed by nucleoside-diphosphate kinase: ndk.

## Deoxyribonucleotide biosynthesis, ADP/GDP/CDP/UDP => dATP/dGTP/dCTP/dUTP (module M00053, partly present)
1) ADP => dADP. Reaction R02017. No gene is listed for this step.
2) dADP <=> dATP. ATP + dADP <=> ADP + dATP (R01137, EC 2.7.4.6). Catalysed by nucleoside-diphosphate kinase: ndk.
3) New starting compound: GDP => dGDP. Reaction R02019. No gene is listed for this step.
4) dGDP <=> dGTP. ATP + dGDP <=> ADP + dGTP (R01857, EC 2.7.4.6). Catalysed by nucleoside-diphosphate kinase: ndk.
5) New starting compound: CDP => dCDP. Reaction R02024. No gene is listed for this step.
6) dCDP <=> dCTP. ATP + dCDP <=> ADP + dCTP (R02326, EC 2.7.4.6). Catalysed by nucleoside-diphosphate kinase: ndk.
7) New starting compound: UDP <=> dUDP. Reaction R02018. No gene is listed for this step.
8) dUDP <=> dUTP. Reaction R02331 (ndk), as in step 2 of module M00938.

## Guanine ribonucleotide biosynthesis, IMP => GDP,GTP (module M00050, partly present)
1) IMP => Xanthosine 5'-phosphate. Reaction R01130. No gene is listed for this step.
2) Xanthosine 5'-phosphate => GMP. ATP + Xanthosine 5'-phosphate + Ammonia <=> AMP + Diphosphate + GMP (R01230, EC 6.3.5.2). Catalysed by GMP synthase (glutamine-hydrolysing): guaA (RE474_05040). Alternatively: ATP + Xanthosine 5'-phosphate + L-Glutamine + H2O <=> AMP + Diphosphate + GMP + L-Glutamate (R01231, EC 6.3.5.2). Catalysed by GMP synthase (glutamine-hydrolysing): guaA.
3) GMP <=> GDP. Reaction R00332. No gene is listed for this step.
4) GDP <=> GTP. ATP + GDP <=> ADP + GTP (R00330, EC 2.7.4.6). Catalysed by nucleoside-diphosphate kinase: ndk.

## Further reactions
  IMP => Inosine. IMP + H2O <=> Inosine + Orthophosphate (R01126, EC 3.1.3.5). Catalysed by 5'/3'-nucleotidase: surE (RE474_09525).
  AMP => Adenosine. AMP + H2O <=> Adenosine + Orthophosphate (R00183, EC 3.1.3.5). Catalysed by 5'/3'-nucleotidase: surE.
  GMP => Guanosine. GMP + H2O <=> Guanosine + Orthophosphate (R01227, EC 3.1.3.5). Catalysed by 5'/3'-nucleotidase: surE.
  Adenine <=> AMP. AMP + Diphosphate <=> Adenine + 5-Phospho-alpha-D-ribose 1-diphosphate (R00190, EC 2.4.2.7). Catalysed by adenine phosphoribosyltransferase: hpt (RE474_08460).
  AMP => Adenine. AMP + Orthophosphate <=> Adenine + D-Ribose 1,5-bisphosphate (R10836, EC 2.4.2.57). Catalysed by AMP phosphorylase: RE474_12380.
  dGMP => Deoxyguanosine. dGMP + H2O <=> Deoxyguanosine + Orthophosphate (R01968, EC 3.1.3.5). Catalysed by 5'/3'-nucleotidase: surE.
  Cytosine => Uracil. Cytosine + H2O <=> Uracil + Ammonia (R00974, EC 3.5.4.1). Catalysed by cytosine/creatinine deaminase: RE474_09910.
  Uracil => UMP. UMP + Diphosphate <=> Uracil + 5-Phospho-alpha-D-ribose 1-diphosphate (R00966, EC 2.4.2.9). Catalysed by uracil phosphoribosyltransferase: upp (RE474_13030).
  UMP => Uridine. UMP + H2O <=> Uridine + Orthophosphate (R00963, EC 3.1.3.5). Catalysed by 5'/3'-nucleotidase: surE.
  UMP => Uracil. UMP + Orthophosphate <=> Uracil + D-Ribose 1,5-bisphosphate (R10838, EC 2.4.2.57). Catalysed by AMP phosphorylase: RE474_12380.
  CMP => Cytidine. CMP + H2O <=> Cytidine + Orthophosphate (R00511, EC 3.1.3.5). Catalysed by 5'/3'-nucleotidase: surE.
  Cytidine => CMP. ATP + Cytidine <=> ADP + CMP (R00513, EC 2.7.1.213). Catalysed by nucleoside kinase: RE474_11660.
  CMP <=> CDP. ATP + CMP <=> ADP + CDP (R00512, EC 2.7.4.25). Catalysed by CMP/dCMP kinase: RE474_03520.
  CMP => Cytosine. CMP + Orthophosphate <=> Cytosine + D-Ribose 1,5-bisphosphate (R10837, EC 2.4.2.57). Catalysed by AMP phosphorylase: RE474_12380.
  dCMP => dUMP. dCMP + H2O <=> dUMP + Ammonia (R01663, EC 3.5.4.12). Catalysed by dCMP deaminase: RE474_08780.
  dUMP => dUDP. ATP + dUMP <=> ADP + dUDP (R02098, EC 2.7.4.9). Catalysed by dTMP kinase: tmk.
  dUMP => Deoxyuridine. dUMP + H2O <=> Deoxyuridine + Orthophosphate (R02102, EC 3.1.3.5). Catalysed by 5'/3'-nucleotidase: surE.
  dCMP => Deoxycytidine. dCMP + H2O <=> Deoxycytidine + Orthophosphate (R01664, EC 3.1.3.5). Catalysed by 5'/3'-nucleotidase: surE.
  dCMP <=> dCDP. ATP + dCMP <=> ADP + dCDP (R01665, EC 2.7.4.25). Catalysed by CMP/dCMP kinase: RE474_03520.
  dTMP => Thymidine. dTMP + H2O <=> Thymidine + Orthophosphate (R01569, EC 3.1.3.5). Catalysed by 5'/3'-nucleotidase: surE.
  dTTP => dTMP. dTTP + H2O <=> dTMP + Diphosphate (R11323, EC 3.6.1.-). Catalysed by nucleoside triphosphate pyrophosphatase: RE474_13225.
  Inosine <=> IMP. ATP + Inosine <=> ADP + IMP (R01131, EC 2.7.1.73). Catalysed by nucleoside kinase: RE474_11660.
  Xanthosine 5'-phosphate => Xanthosine. Xanthosine 5'-phosphate + H2O <=> Xanthosine + Orthophosphate (R02719, EC 3.1.3.5). Catalysed by 5'/3'-nucleotidase: surE.
  ATP => dATP. ATP + Formate <=> dATP + CO2 + H2O (R11634, EC 1.1.98.6). Catalysed by ribonucleoside-triphosphate reductase (formate): nrdD (RE474_08935), nrdD (RE474_08995).
  GTP => dGTP. GTP + Formate <=> dGTP + CO2 + H2O (R11633, EC 1.1.98.6). Catalysed by ribonucleoside-triphosphate reductase (formate): nrdD.
  UTP => UMP. UTP + H2O <=> UMP + Diphosphate (R00662, EC 3.6.1.-). Catalysed by nucleoside triphosphate pyrophosphatase: RE474_13225.
  UTP => dUTP. UTP + Formate <=> dUTP + CO2 + H2O (R11635, EC 1.1.98.6). Catalysed by ribonucleoside-triphosphate reductase (formate): nrdD.
  CTP => CMP. CTP + H2O <=> CMP + Diphosphate (R00515, EC 3.6.1.-). Catalysed by nucleoside triphosphate pyrophosphatase: RE474_13225.
  CTP => dCTP. CTP + Formate <=> dCTP + CO2 + H2O (R11636, EC 1.1.98.6). Catalysed by ribonucleoside-triphosphate reductase (formate): nrdD.
  Guanosine <=> GMP. ATP + Guanosine <=> ADP + GMP (R01228, EC 2.7.1.73). Catalysed by nucleoside kinase: RE474_11660.
  XTP => Xanthosine 5'-phosphate. XTP + H2O <=> Xanthosine 5'-phosphate + Diphosphate (R02720, EC 3.6.1.66). Catalysed by XTP/dITP diphosphohydrolase: RE474_01930.
  dIDP <=> dITP. ATP + dIDP <=> ADP + dITP (R03530, EC 2.7.4.6). Catalysed by nucleoside-diphosphate kinase: ndk.
  dITP => 2'-Deoxyinosine 5'-phosphate. dITP + H2O <=> 2'-Deoxyinosine 5'-phosphate + Diphosphate (R03531, EC 3.6.1.66). Catalysed by XTP/dITP diphosphohydrolase: RE474_01930.
  2'-Deoxyinosine 5'-phosphate => Deoxyinosine. 2'-Deoxyinosine 5'-phosphate + H2O <=> Deoxyinosine + Orthophosphate (R12958, EC 3.1.3.5). Catalysed by 5'/3'-nucleotidase: surE.
  IDP <=> ITP. ATP + IDP <=> ADP + ITP (R00722, EC 2.7.4.6). Catalysed by nucleoside-diphosphate kinase: ndk.
  dAMP <=> dADP. ATP + dAMP <=> ADP + dADP (R01547, EC 2.7.4.3). Catalysed by adenylate kinase: RE474_03530; adenylate kinase: RE474_08110.
  dAMP => Deoxyadenosine. dAMP + H2O <=> Deoxyadenosine + Orthophosphate (R02088, EC 3.1.3.5). Catalysed by 5'/3'-nucleotidase: surE.

## Modules complete in this genome
  Adenine ribonucleotide biosynthesis, IMP => ADP,ATP (M00049)
  Pyrimidine ribonucleotide biosynthesis, UMP => UDP/UTP,CDP/CTP (M00052)
